MetaCyc:TCA cycle variation V (plant) in an organism or community that the file does not name
Subsystem of Model Exported from COBRA Toolbox (emilpaulitz/PCM), a genome-scale metabolic model of an organism or community that the file does not name. It holds 6 reactions and 2 genes.

reaction | equation | compartment | EC | gene rule | PMID
R00342: (S)-malate:NAD+ oxidoreductase | NAD+ + Malate <-> NADH + Oxaloacetate + H+, proton | chloroplast | 1.1.1.37 | ATYo_0_3G42890 | -
R00351: acetyl-CoA:oxaloacetate C-acetyltransferase (thioester-hydrolysing) | H2O, water + [FA0705] CoA 2:0 [Acetyl coenzyme A] + Oxaloacetate -> CoA + H+, proton + Citrate | chloroplast | 2.3.3.1, 2.3.3.3, 2.3.3.5, 2.3.3.16 | - | -
R01325: citrate hydro-lyase (cis-aconitate-forming) | Citrate <-> H2O, water + cis-Aconitate | chloroplast | 4.2.1.3 | ATYo_0_2G13530 | -
R01082: (S)-malate hydro-lyase (fumarate-forming) | Malate <-> H2O, water + Fumarate | chloroplast | 4.2.1.2 | - | -
R00214: (S)-malate:NAD+ oxidoreductase (decarboxylating) | NAD+ + Malate -> NADH + CO2, carbon dioxide + Pyruvate | chloroplast | 1.1.1.38, 1.1.1.39 | - | -
R08549: 2-oxoglutarate:NAD+ 2-oxidoreductase (CoA-succinylating); | NAD+ + CoA + alpha-Ketoglutarate, 2-Oxoglutarate -> NADH + CO2, carbon dioxide + Succinyl-CoA | chloroplast | 1.2.1.105 | - | -